Generated from BioCyc Pathway/Genome Database (eriwitt/SBMLComp), a genome-scale metabolic model of an organism or community that the file does not name: subsystems with one or two reactions (part 3 of 3)
The model file names no subsystems; reactions are grouped by the subsystem or pathway that their identifiers have in BiGG, VMH, KEGG or MetaCyc, so a group may be only a fragment of its pathway.

phospholipid remodeling (phosphatidylethanolamine, yeast)
1. sn-Glycero-3-phosphoethanolamine glycerophosphohydrolase (RXN-14160), EC 3.1.4.2, 3.1.4.46
   sn-glycero-3-phosphoethanolamine + H2O → sn-glycerol 3-phosphate + ethanolamine + H+  (CCO-CYTOSOL)
   Genes: SFUM_RS21400

bis(guanylyl molybdenum cofactor) biosynthesis
1. RXN-16456, EC 2.7.7.77
   bis(molybdenum cofactor) + 2 GTP + 2 H+ → bis(guanylyl molybdopterin cofactor) + 2 diphosphate  (CCO-CYTOSOL)
   Genes: SFUM_RS15915

di-trans,poly-cis-undecaprenyl phosphate biosynthesis
1. di-trans,poly-cis-Decaprenyl-diphosphate:isopentenyl-diphosphate (RXN-8999), EC 2.5.1.31
   (2E,6E)-farnesyl diphosphate + 8 isopentenyl diphosphate → di-trans,octa-cis-undecaprenyl diphosphate + 8 diphosphate  (CCO-CYTOSOL)
   Genes: SFUM_RS09210
2. Undecaprenyl-diphosphate phosphohydrolase (UNDECAPRENYL-DIPHOSPHATASE-RXN), EC 3.6.1.27
   di-trans,octa-cis-undecaprenyl diphosphate + H2O → H+ + di-trans,octa-cis-undecaprenyl phosphate + phosphate  (CCO-CYTOSOL)
   Genes: SFUM_RS03765

guanylyl molybdenum cofactor biosynthesis
1. GTP:molybdenum cofactor guanylyltransferase (RXN0-262), EC 2.7.7.77
   MoO2-molybdopterin cofactor + GTP + H+ → guanylyl molybdenum cofactor + diphosphate  (CCO-CYTOSOL)
   Genes: (SFUM_RS15910) or (SFUM_RS15915)

leucodelphinidin biosynthesis
1. leucodelphinidin:NADP+ 4-oxidoreductase (RXN-7784), EC 1.1.1.219
   (2R,3S,4S)-leucodelphinidin + NADP+ ⇌ (+)-dihydromyricetin + NADPH + 2 H+  (CCO-CYTOSOL)
   Genes: SFUM_RS04485

lipoprotein posttranslational modification
1. RXN0-20, EC 2.5.1.-
   a [prolipoprotein]-L-cysteine + an L-1-phosphatidyl-sn-glycerol → a [prolipoprotein]-(S-diacylglyceryl)-L-cysteine + sn-glycerol 1-phosphate + H+  (CCO-CYTOSOL)
   Genes: SFUM_RS15900

leucopelargonidin and leucocyanidin biosynthesis
1. leucocyanidin:NADP+ 4-oxidoreductase (RXN-600), EC 1.1.1.219
   (2R,3S,4S)-leucocyanidin + NADP+ ⇌ (+)-taxifolin + NADPH + 2 H+  (CCO-CYTOSOL)
   Genes: SFUM_RS04485
2. cis-3,4-leucopelargonidin:NADP+ 4-oxidoreductase (DIHYDROKAEMPFEROL-4-REDUCTASE-RXN), EC 1.1.1.219
   (2R,3S,4S)-leucopelargonidin + NADP+ ⇌ (+)-dihydrokaempferol + NADPH + H+  (CCO-CYTOSOL)
   Genes: SFUM_RS04485

DETOX1-PWY, DETOX1-PWY-1
1. Superoxide:superoxide oxidoreductase (SUPEROX-DISMUT-RXN), EC 1.15.1.1
   2 superoxide + 2 H+ → hydrogen peroxide + oxygen  (CCO-CYTOSOL)
   Genes: (SFUM_RS17650) or (SFUM_RS17810) or (SFUM_RS09135)
2. hydrogen-peroxide:hydrogen-peroxide oxidoreductase (CATAL-RXN), EC 1.11.1.6, 1.11.1.21
   2 hydrogen peroxide → 2 H2O + oxygen  (CCO-CYTOSOL)
   Genes: SFUM_RS08895

Streptomycin biosynthesis
1. 1D-myo-inositol-3-phosphate lyase (isomerizing) (RXN66-579), EC 5.5.1.4
   beta-D-glucose 6-phosphate → 1D-myo-inositol 3-monophosphate  (CCO-CYTOSOL)
   Genes: SFUM_RS08960

L-arginine degradation I (arginase pathway)
1. L-Glutamate 5-semialdehyde:NAD+ oxidoreductase (RXN-14116), EC 1.2.1.88
   L-glutamate-5-semialdehyde + H2O + NAD+ → L-glutamate + NADH + 2 H+  (CCO-CYTOSOL)
   Genes: SFUM_RS04330

ethanol degradation IV
1. RXN66-1, EC 1.11.1.6
   ethanol + hydrogen peroxide ⇌ 2 H2O + acetaldehyde  (CCO-CYTOSOL)
   Genes: SFUM_RS08895

Alanine, aspartate and glutamate metabolism
1. L-1-Pyrroline-5-carboxylate:NAD+ oxidoreductase (PYRROLINECARBDEHYDROG-RXN)
   (S)-1-pyrroline-5-carboxylate + NAD+ + 2 H2O → H+ + L-glutamate + NADH  (CCO-CYTOSOL)
   Genes: SFUM_RS04330

(S)-propane-1,2-diol degradation
1. Propane-1,3-diol:NAD+ 1-oxidoreductase (RXN-13198), EC 1.1.1.1
   propan-1-ol + NAD+ ⇌ 1-propanal + NADH + H+  (CCO-CYTOSOL)
   Genes: (SFUM_RS01555) or (SFUM_RS04310)

ethanol degradation I
1. Ethanol:NAD+ oxidoreductase (ALCOHOL-DEHYDROG-RXN), EC 1.1.1.1
   ethanol + NAD+ ⇌ acetaldehyde + NADH + H+  (CCO-CYTOSOL)
   Genes: (SFUM_RS01555) or (SFUM_RS04310)

anaerobic aromatic compound degradation (Thauera aromatica)
1. Phenylacetate:CoA ligase (RXN-10819), EC 6.2.1.30
   phenylacetate + ATP + CoA → phenylacetyl-CoA + AMP + diphosphate  (CCO-CYTOSOL)
   Genes: (SFUM_RS17215) or (SFUM_RS20995) or (SFUM_RS06850) or (SFUM_RS01930) or (SFUM_RS01945) or (SFUM_RS08665) or (SFUM_RS08700)

L-arginine biosynthesis IV (archaebacteria)
1. RXN-15006, EC 1.2.1.38
   a [2-aminoadipate carrier protein]-L-glutamate 5-semialdehyde + NADP+ + phosphate ⇌ a [2-aminoadipate carrier protein]-L-glutamate 5-phosphate + NADPH + H+  (CCO-CYTOSOL)
   Genes: SFUM_RS08620
2. RXN-15005, EC 2.7.2.8
   a [2-aminoadipate carrier protein]-L-glutamate + ATP ⇌ a [2-aminoadipate carrier protein]-L-glutamate 5-phosphate + ADP  (CCO-CYTOSOL)
   Genes: SFUM_RS00340

pseudouridine degradation
1. Uracil hydro-lyase (adding D-ribose 5-phosphate) (RXN0-5398), EC 4.2.1.70
   D-ribofuranose 5-phosphate + uracil ⇌ H2O + pseudouridine 5'-phosphate  (CCO-CYTOSOL)
   Genes: SFUM_RS08615

4-methylcatechol degradation (ortho cleavage)
1. R09226 (RXN-10083), EC 3.1.1.24
   4-methyl-3-oxoadipate-enol-lactone + H2O → 4-methyl-3-oxoadipate + H+  (CCO-CYTOSOL)
   Genes: (SFUM_RS15420) or (SFUM_RS15630)

Vitamin B6 metabolism
1. rxn05116 (RXN-8447)
   (2S)-2-amino-3-oxo-4-phosphooxybutanoate + H+ → 3-amino-1-hydroxyacetone 1-phosphate + CO2  (CCO-CYTOSOL)

plasmalogen biosynthesis
1. RXN-17729, EC 2.3.1.51
   an acyl-CoA + a 1-alkyl-sn-glycerol 3-phosphate ⇌ a 2-acyl-1-alkyl-sn-glycerol 3-phosphate + CoA  (CCO-CYTOSOL)
   Genes: (SFUM_RS04520) or (SFUM_RS04865) or (SFUM_RS08250)

stigma estolide biosynthesis
1. RXN-16118, EC 2.3.1.51
   18-hydroxylinoleoyl-CoA + 1-[18-hydroxyoleyl]-2-lyso-phosphatidate ⇌ 1-[18-hydroxyoeoyl]-2-[18-hydroxy-lioleoyl]-sn-glycerol 3-phosphate + CoA  (CCO-CYTOSOL)
   Genes: (SFUM_RS08250) or (SFUM_RS04865) or (SFUM_RS04520)

lupulone and humulone biosynthesis
1. RXN-18446, EC 6.2.1.1
   ATP + isovalerate + CoA → diphosphate + AMP + isovaleryl-CoA  (CCO-CYTOSOL)
   Genes: (SFUM_RS13280) or (SFUM_RS13295) or (SFUM_RS17835) or (SFUM_RS03885)

colupulone and cohumulone biosynthesis
1. RXN-18447, EC 6.2.1.1
   ATP + isobutanoate + CoA → diphosphate + AMP + isobutanoyl-CoA  (CCO-CYTOSOL)
   Genes: (SFUM_RS13280) or (SFUM_RS13295) or (SFUM_RS17835) or (SFUM_RS03885)

oleate biosynthesis III (cyanobacteria)
1. RXN-16067, EC 2.3.1.51
   an acyl-[acyl-carrier protein] + 1-stearoyl-sn-glycerol 3-phosphate ⇌ a 1-stearoyl 2-acyl-sn-glycerol 3-phosphate + a holo-[acyl-carrier protein]  (CCO-CYTOSOL)
   Genes: (SFUM_RS04520) or (SFUM_RS04865) or (SFUM_RS08250)

L-isoleucine biosynthesis V
1. RXN-18448, EC 6.2.1.1
   ATP + 2-methylbutanoate + CoA → diphosphate + AMP + 2-methylbutanoyl-CoA  (CCO-CYTOSOL)
   Genes: (SFUM_RS13280) or (SFUM_RS13295) or (SFUM_RS17835) or (SFUM_RS03885)

PWY0-1313, ACETATEUTIL-PWY
1. Acetate:CoA ligase (AMP-forming) (ACETATE--COA-LIGASE-RXN), EC 6.2.1.1
   CoA + acetate + ATP → acetyl-CoA + diphosphate + AMP  (CCO-CYTOSOL)
   Genes: (SFUM_RS13280) or (SFUM_RS13295) or (SFUM_RS17835) or (SFUM_RS03885)

S-methyl-5'-thioadenosine degradation III
1. 5-methylthioadenosine deaminase (RXN-10035), EC 3.5.4.31
   H+ + S-methyl-5'-thioadenosine + H2O ⇌ S-methyl-5'-thioinosine + ammonium  (CCO-CYTOSOL)
   Genes: SFUM_RS15355

ARGSYNBSUB-PWY, CITRULLINE-DEG-PWY
1. Carbamoyl-phosphate:L-ornithine carbamoyltransferase (ORNCARBAMTRANSFER-RXN), EC 2.1.3.3
   L-ornithine + carbamoyl phosphate ⇌ H+ + L-citrulline + phosphate  (CCO-CYTOSOL)
   Genes: SFUM_RS00330

Arginine and proline metabolism
1. Carbamoyl-phosphate:L-ornithine carbamoyltransferase (RXN-13482), EC 2.1.3.3
   L-ornithine + carbamoyl phosphate ⇌ H+ + L-citrulline + phosphate  (CCO-CYTOSOL)
   Genes: SFUM_RS00330
2. N-Acetylputrescine acetylhydrolase (ACETYLPUTRESCINE-DEACETYLASE-RXN), EC 3.5.1.62
   H2O + N-acetylputrescine ⇌ putrescine + acetate  (CCO-CYTOSOL)
   Genes: SFUM_RS02060

tetrahydromethanopterin biosynthesis
1. RXN-15733, EC 2.7.6.3
   2-amino-6-[1-hydroxyethyl]-7-methyl-7,8-dihydropterin + ATP ⇌ [1-(2-amino-7-methyl-4-oxo-7,8-dihydro-3H-pteridin-6-yl)]ethyl diphosphate + AMP + H+  (CCO-CYTOSOL)
   Genes: SFUM_RS00285

phosphatidate biosynthesis (yeast)
1. RXN-15043, EC 2.3.1.51
   oleoyl-CoA + 1-oleyl-2-lyso-phosphatidate ⇌ dioleoyl phosphatidate + CoA  (CCO-CYTOSOL)
   Genes: (SFUM_RS08250) or (SFUM_RS04865) or (SFUM_RS04520)

L-citrulline degradation
1. ATP:carbamate phosphotransferase (CARBAMATE-KINASE-RXN), EC 2.7.2.2
   ammonium + CO2 + ATP ⇌ 2 H+ + carbamoyl phosphate + ADP  (CCO-CYTOSOL)
   Genes: SFUM_RS00255

N-end rule pathway I (prokaryotic)
1. L-leucyl-tRNA:protein leucyltransferase (LEUCYLTRANSFERASE-RXN), EC 2.3.2.6
   an L-leucyl-[tRNALeu] + an N-terminal L-lysyl-[protein] → a [protein] N-terminal L-leucyl-L-lysine + a tRNALeu + H+  (CCO-CYTOSOL)
   Genes: SFUM_RS00240
2. RXN-17846, EC 2.3.2.6
   an L-leucyl-[tRNALeu] + an N-terminal arginyl-[protein] → a [protein] N-terminal L-leucyl-L-arginine + a tRNALeu + H+  (CCO-CYTOSOL)
   Genes: SFUM_RS00240

PWY-701, ILEUSYN-PWY, BRANCHED-CHAIN-AA-SYN-PWY
1. RXN-15121
   (2Z)-2-aminobut-2-enoate → 2-iminobutanoate  (CCO-CYTOSOL)
2. RXN-15123, EC 3.5.99.-
   2-iminobutanoate + H2O + H+ → 2-oxobutanoate + ammonium  (CCO-CYTOSOL)

L-threonine degradation V
1. L-threonine ammonia-lyase (THREDEHYD-RXN), EC 4.3.1.19
   L-threonine → 2-oxobutanoate + ammonium  (CCO-CYTOSOL)
   Genes: SFUM_RS03835

2-aminoethylphosphonate degradation I
1. 2-Phosphonoacetaldehyde phosphonohydrolase (PHOSPHONOACETALDEHYDE-HYDROLASE-RXN), EC 3.11.1.1
   H2O + phosphonoacetaldehyde ⇌ H+ + phosphate + acetaldehyde  (CCO-CYTOSOL)
   Genes: SFUM_RS15035

heptaprenyl diphosphate biosynthesis
1. (2E,6E)-farnesyl-diphosphate:isopentenyl-diphosphate farnesyltranstransferase (adding 4 isopentenyl units) (TRANS-HEXAPRENYLTRANSTRANSFERASE-RXN), EC 2.5.1.30
   (2E,6E)-farnesyl diphosphate + 4 isopentenyl diphosphate → all-trans-heptaprenyl diphosphate + 4 diphosphate  (CCO-CYTOSOL)
   Genes: SFUM_RS08210

PWY0-823, PWY-40
1. Agmatine amidinohydrolase (AGMATIN-RXN), EC 3.5.3.11
   H2O + agmatine → urea + putrescine  (CCO-CYTOSOL)
   Genes: SFUM_RS03745

ARGSPECAT-PWY, BSUBPOLYAMSYN-PWY
1. S-Adenosyl-L-methionine carboxy-lyase (SAMDECARB-RXN), EC 4.1.1.50
   S-adenosyl-L-methionine + H+ → CO2 + S-adenosyl 3-(methylthio)propylamine  (CCO-CYTOSOL)
   Genes: SFUM_RS03740

cholesterol degradation to androstenedione II (cholesterol dehydrogenase)
1. RXN-17645, EC 5.1.99.4
   (25S)-3-oxocholest-4-en-26-oyl-CoA ⇌ (25R)-3-oxocholest-4-en-26-oyl-CoA  (CCO-CYTOSOL)
   Genes: SFUM_RS07915

bile acid biosynthesis, neutral pathway
1. 3alpha,7alpha-dihydroxy-5beta-cholestanoyl-CoA 25-epimerase (RXN-9845), EC 5.1.99.4
   (25S)-3alpha,7alpha-dihydroxy-5beta-cholestanoyl-CoA ⇌ (25R)-3alpha,7alpha-dihydroxy-5beta-cholestanoyl-CoA  (CCO-CYTOSOL)
   Genes: SFUM_RS07915
2. 3alpha,7alpha,12alpha-trihydroxy-5beta-cholestan-26-oyl-CoA25-epimerase (RXN-9797), EC 5.1.99.4
   (25S)-3alpha,7alpha,12alpha-trihydroxy-5beta-cholestanoyl-CoA ⇌ (25R)-3alpha,7alpha,12alpha-trihydroxy-5beta-cholestanoyl-CoA  (CCO-CYTOSOL)
   Genes: SFUM_RS07915

pyrimidine deoxyribonucleosides degradation
1. Deoxycytidine aminohydrolase (CYTIDEAM-RXN), EC 3.5.4.5
   H+ + H2O + 2'-deoxycytidine ⇌ 2'-deoxyuridine + ammonium  (CCO-CYTOSOL)
   Genes: SFUM_RS03500

pyrimidine ribonucleosides salvage II
1. Cytidine aminohydrolase (CYTIDEAM2-RXN), EC 3.5.4.5
   H+ + H2O + cytidine ⇌ uridine + ammonium  (CCO-CYTOSOL)
   Genes: SFUM_RS03500

jadomycin biosynthesis
1. Acetyl-CoA:carbon-dioxide ligase (ADP-forming) (ACETYL-COA-CARBOXYLTRANSFER-RXN), EC 6.4.1.2
   ATP + acetyl-CoA + hydrogencarbonate → ADP + phosphate + malonyl-CoA + H+  (CCO-CYTOSOL)
   Genes: SFUM_RS03480

3-hydroxypropanoate cycle
1. biotin carboxylase (BIOTIN-CARBOXYL-RXN), EC 6.3.4.14
   a [biotin carboxyl-carrier-protein dimer]-N6-biotinyl-L-lysine + hydrogencarbonate + ATP → phosphate + a [carboxyl-carrier protein dimer]-N6-carboxybiotinyl-L-lysine + ADP + H+  (CCO-CYTOSOL)
   Genes: SFUM_RS03480

4-amino-2-methyl-5-diphosphomethylpyrimidine biosynthesis
1. 5-amino-1-(5-phospho-D-ribosyl)imidazole formate-lyase (decarboxylating, 4-amino-2-methyl-5-phosphomethylpyrimidine-forming) (PYRIMSYN1-RXN), EC 4.1.99.17
   S-adenosyl-L-methionine + 5-amino-1-(5-phospho-beta-D-ribosyl)imidazole → 4-amino-2-methyl-5-(phosphooxymethyl)pyrimidine + 5'-deoxyadenosine + L-methionine + formate + carbon monoxide + 3 H+  (CCO-CYTOSOL)
   Genes: SFUM_RS14395

creatinine degradation I
1. Creatinine amidohydrolase (CREATININASE-RXN), EC 3.5.2.10
   H2O + creatinine ⇌ creatine  (CCO-CYTOSOL)
   Genes: SFUM_RS03400

N6-L-threonylcarbamoyladenosine37-modified tRNA biosynthesis
1. ATP:L-threonyl,bicarbonate adenylyltransferase (RXN-14569), EC 2.7.7.87
   L-threonine + hydrogencarbonate + ATP ⇌ L-threonylcarbamoyladenylate + diphosphate + H2O  (CCO-CYTOSOL)
   Genes: (SFUM_RS10965) or (SFUM_RS14290)

NAD de novo biosynthesis IV (anaerobic)
1. L-aspartate oxidase (RXN-9772), EC 1.5.99.-
   L-aspartate + fumarate → H+ + 2-iminosuccinate + succinate  (CCO-CYTOSOL)
   Genes: SFUM_RS03115

sucrose degradation V (sucrose alpha-glucosidase)
1. D-Fructose 1-phosphate D-glyceraldehyde-3-phosphate-lyase (RXN-8631), EC 4.1.2.13
   beta-D-fructofuranose 1-phosphate ⇌ glycerone phosphate + D-glyceraldehyde  (CCO-CYTOSOL)
   Genes: SFUM_RS07615

peptidoglycan biosynthesis III (mycobacteria)
1. RXN-11029, EC 2.4.1.227
   decaprenyl-diphospho-N-acetylmuramoyl-pentapeptide + UDP-N-acetyl-alpha-D-glucosamine ⇌ H+ + decaprenyl-pyrophosphoryl-(N-acetylglucosamine)-N-acetylmuramyl-(pentapeptide) + UDP  (CCO-CYTOSOL)
   Genes: SFUM_RS14285

NAD biosynthesis from 2-amino-3-carboxymuconate semialdehyde
1. rxn02989 (RXN-5721)
   aminocarboxymuconate semialdehyde → quinolinate + H2O  (CCO-CYTOSOL)

3-dehydroquinate biosynthesis II (archaea)
1. 2-amino-3,7-dideoxy-D-threo-hept-6-ulosonate dehydrogenase (cyclyzing) (RXN-10032), EC 1.4.1.24
   2-amino-3,7-dideoxy-D-threo-hept-6-ulosonate + H2O + NAD+ ⇌ 3-dehydroquinate + ammonium + NADH + H+  (CCO-CYTOSOL)
   Genes: SFUM_RS14120

L-alanine degradation I
1. L-Alanine racemase (ALARACECAT-RXN), EC 5.1.1.1
   L-alanine ⇌ D-alanine  (CCO-CYTOSOL)
   Genes: SFUM_RS02900

L-methionine degradation II
1. L-methionine methanethiol-lyase (RXN-14301)
   L-methionine → methanethiol + (2Z)-2-aminobut-2-enoate + H+  (CCO-CYTOSOL)
   Genes: SFUM_RS13840

dimethyl sulfide biosynthesis from methionine
1. L-Methionine methanethiol-lyase (deaminating) (METHIONINE-GAMMA-LYASE-RXN), EC 4.4.1.11
   L-methionine + H2O → methanethiol + 2-oxobutanoate + ammonium  (CCO-CYTOSOL)
   Genes: SFUM_RS13840

docosahexaenoate biosynthesis III (6-desaturase, mammals)
1. rxn07727 (RXN-16137), EC 2.3.1.16
   3-oxo-(6Z,9Z,12Z,15Z,18Z,21Z)-tetracosahexaenoyl-CoA + CoA → docosahexaenoyl-CoA + acetyl-CoA  (CCO-CYTOSOL)
   Genes: (SFUM_RS11785) or (SFUM_RS18500) or (SFUM_RS07285)

pyruvate fermentation to hexanol (engineered)
1. Acetyl-CoA:acetyl-CoA C-acetyltransferase (RXN-12565), EC 2.3.1.16
   butanoyl-CoA + acetyl-CoA ⇌ 3-oxohexanoyl-CoA + CoA  (CCO-CYTOSOL)
   Genes: (SFUM_RS07285) or (SFUM_RS18500) or (SFUM_RS11785)

4-ethylphenol degradation (anaerobic)
1. RXN-11246, EC 2.3.1.16
   4-hydroxybenzoyl-CoA + acetyl-CoA ⇌ 4-hydroxybenzoyl-acetyl-CoA + CoA  (CCO-CYTOSOL)
   Genes: (SFUM_RS11785) or (SFUM_RS18500) or (SFUM_RS07285)

peptidoglycan maturation (meso-diaminopimelate containing)
1. RXN-16664, EC 3.4.17.13
   a nascent peptidoglycan with (L-alanyl-gamma-D-glutamyl-meso-2,6-diaminopimeloyl-D-alanine) tetrapeptide + H2O → a nascent peptidoglycan with (L-alanyl-gamma-D-glutamyl-meso-2,6-diaminopimelate) tripeptide + D-alanine  (CCO-CYTOSOL)
   Genes: SFUM_RS02825

(4Z,7Z,10Z,13Z,16Z)-docosapentaenoate biosynthesis (6-desaturase)
1. rxn07743 (RXN-17116), EC 2.3.1.16
   3-oxo-(6Z,9Z,12Z,15Z,18Z)-tetracosapentaenoyl-CoA + CoA → (4Z,7Z,10Z,13Z,16Z)-docosapentaenoyl-CoA + acetyl-CoA  (CCO-CYTOSOL)
   Genes: (SFUM_RS11785) or (SFUM_RS18500) or (SFUM_RS07285)

2-oxobutanoate degradation II
1. propionyl-CoA hydrolase (RXN-7938), EC 3.1.2.18
   propanoyl-CoA + H2O → H+ + CoA + propanoate  (CCO-CYTOSOL)
   Genes: (SFUM_RS06340) or (SFUM_RS14705)

benzoate degradation II (aerobic and anaerobic)
1. Benzoate:CoA ligase (AMP-forming) (BENZOATE--COA-LIGASE-RXN), EC 6.2.1.25
   benzoate + CoA + ATP → benzoyl-CoA + diphosphate + AMP  (CCO-CYTOSOL)
   Genes: SFUM_RS13655

9-cis, 11-trans-octadecadienoyl-CoA degradation (isomerase-dependent, yeast)
1. RXN-14803, EC 2.3.1.16
   (5E)-3-oxo-dodec-5-enoyl-CoA + CoA ⇌ (3E)-dec-3-enoyl-CoA + acetyl-CoA  (CCO-CYTOSOL)
   Genes: (SFUM_RS11785) or (SFUM_RS18500) or (SFUM_RS07285)
2. RXN-14799, EC 2.3.1.16
   5-cis, 7-trans-3-oxo-tetradecadienoyl-CoA + CoA ⇌ (3Z,5E)-dodeca-3,5-dienoyl-CoA + acetyl-CoA  (CCO-CYTOSOL)
   Genes: (SFUM_RS11785) or (SFUM_RS18500) or (SFUM_RS07285)

O-antigen building blocks biosynthesis (E. coli)
1. UDP-D-galactopyranose furanomutase (GALPMUT-RXN), EC 5.4.99.9
   UDP-alpha-D-galactose → UDP-alpha-D-galactofuranose  (CCO-CYTOSOL)

uracil degradation I (reductive)
1. 5,6-Dihydrouracil amidohydrolase (DIHYDROPYRIMIDINASE-RXN), EC 3.5.2.2
   H2O + 5,6-dihydrouracil ⇌ H+ + 3-ureidopropanoate  (CCO-CYTOSOL)
   Genes: SFUM_RS20910

thymine degradation
1. 5,6-Dihydrothymine amidohydrolase (RXN-11211), EC 3.5.2.2
   5,6-dihydrothymine + H2O ⇌ 3-(carbamoylamino)-2-methylpropanoate + H+  (CCO-CYTOSOL)
   Genes: SFUM_RS20910

10-trans-heptadecenoyl-CoA degradation (MFE-dependent, yeast)
1. RXN-14793, EC 2.3.1.16
   4-trans-3-oxo-undecenoyl-CoA + CoA ⇌ 2-trans-nonenoyl-CoA + acetyl-CoA  (CCO-CYTOSOL)
   Genes: (SFUM_RS11785) or (SFUM_RS18500) or (SFUM_RS07285)

10-trans-heptadecenoyl-CoA degradation (reductase-dependent, yeast)
1. RXN-14788, EC 2.3.1.16
   6-trans-3-oxo-tridecenoyl-CoA + CoA ⇌ 4-trans-undecenoyl-CoA + acetyl-CoA  (CCO-CYTOSOL)
   Genes: (SFUM_RS11785) or (SFUM_RS18500) or (SFUM_RS07285)

10-cis-heptadecenoyl-CoA degradation (yeast)
1. RXN-14774, EC 2.3.1.16
   6-cis, 3-oxo-tridecenoyl-CoA + CoA ⇌ 4-cis-undecenoyl-CoA + acetyl-CoA  (CCO-CYTOSOL)
   Genes: (SFUM_RS11785) or (SFUM_RS18500) or (SFUM_RS07285)

glycerol degradation V
1. Glycerol:NAD+ oxidoreductase (GLYCDEH-RXN), EC 1.1.1.6
   glycerol + NAD+ ⇌ H+ + dihydroxyacetone + NADH  (CCO-CYTOSOL)
   Genes: SFUM_RS02675

Fatty acid elongation
1. Hexanoyl-CoA:acetyl-CoA C-acyltransferase (RXN-14277), EC 2.3.1.16
   hexanoyl-CoA + acetyl-CoA ⇌ 3-oxooctanoyl-CoA + CoA  (CCO-CYTOSOL)
   Genes: (SFUM_RS07285) or (SFUM_RS18500) or (SFUM_RS11785)
2. Decanoyl-CoA:acetyl-CoA C-acyltransferase (RXN-14274), EC 2.3.1.16
   decanoyl-CoA + acetyl-CoA ⇌ 3-oxododecanoyl-CoA + CoA  (CCO-CYTOSOL)
   Genes: (SFUM_RS07285) or (SFUM_RS18500) or (SFUM_RS11785)

heterolactic fermentation
1. ATP:D-fructose 6-phosphotransferase (FRUCTOKINASE-RXN), EC 2.7.1.4
   beta-D-fructofuranose + ATP ⇌ H+ + beta-D-fructofuranose 6-phosphate + ADP  (CCO-CYTOSOL)
   Genes: SFUM_RS02520

purine nucleobases degradation I (anaerobic)
1. Xanthine:NAD+ oxidoreductase (RXN-7682), EC 1.17.1.4
   hypoxanthine + NAD+ + H2O ⇌ xanthine + NADH + H+  (CCO-CYTOSOL)
   Genes: (SFUM_RS12975) or (SFUM_RS12980) or (SFUM_RS08940) or (SFUM_RS10405)

(8E,10E)-dodeca-8,10-dienol biosynthesis
1. Lauroyl-CoA:acetyl-CoA C-acyltransferase (RXN-14268), EC 2.3.1.16
   3-oxo-myristoyl-CoA + CoA → lauroyl-CoA + acetyl-CoA  (CCO-CYTOSOL)
   Genes: (SFUM_RS07285) or (SFUM_RS18500) or (SFUM_RS11785)

anaerobic energy metabolism (invertebrates, mitochondrial)
1. RXN-14963, EC 1.3.5.4
   a rhodoquinol [CCO-CYTOSOL] + fumarate [CCO-IN] → a rhodoquinone [CCO-CYTOSOL] + succinate [CCO-IN]
   Genes: (SFUM_RS11515) or (SFUM_RS00900) or (SFUM_RS22430) or (SFUM_RS10345) or (SFUM_RS10350) or (SFUM_RS10355)

PWY0-1576, P108-PWY, P42-PWY, PWY0-1582
1. FRD (R601-RXN), EC 1.3.5.4
   a menaquinol [CCO-CYTOSOL] + fumarate [CCO-IN] → a menaquinone [CCO-CYTOSOL] + succinate [CCO-IN]
   Genes: (SFUM_RS11515) or (SFUM_RS00900) or (SFUM_RS22430) or (SFUM_RS10345) or (SFUM_RS10350) or (SFUM_RS10355)

fatty acid salvage
1. Octanoyl-CoA:acetyl-CoA C-acyltransferase (RXN-13617), EC 2.3.1.16
   octanoyl-CoA + acetyl-CoA ⇌ 3-oxodecanoyl-CoA + CoA  (CCO-CYTOSOL)
   Genes: (SFUM_RS07285) or (SFUM_RS18500) or (SFUM_RS11785)
2. fatty-acid--CoA ligase (decanoate), peroxisomal (RXN-13614), EC 6.2.1.3
   decanoate + ATP + CoA → decanoyl-CoA + AMP + diphosphate  (CCO-CYTOSOL)
   Genes: (SFUM_RS10175) or (SFUM_RS01520) or (SFUM_RS00580)

ammonia oxidation I (aerobic)
1. Hydroxylamine:oxygen oxidoreductase (RXN-13595), EC 1.7.3.6
   hydroxylamine + oxygen → nitrite + H2O + H+  (CCO-CYTOSOL)
   Genes: SFUM_RS13200

ethylmalonyl-CoA pathway
1. (2S)-ethylmalonyl-CoA epimerase (RXN-16391), EC 5.1.99.1
   (2S)-ethylmalonyl-CoA ⇌ (2R)-ethylmalonyl-CoA  (CCO-CYTOSOL)
   Genes: SFUM_RS02330

flavin biosynthesis III (fungi)
1. GTP 7,8-8,9-dihydrolase (pyrophosphate-forming) (GTP-CYCLOHYDRO-II-RXN), EC 3.5.4.25
   3 H2O + GTP ⇌ 2 H+ + diphosphate + 2,5-diamino-6-(5-phospho-D-ribosylamino)pyrimidin-4(3H)-one + formate  (CCO-CYTOSOL)
   Genes: SFUM_RS07175

fatty acid alpha-oxidation II
1. 3-methyl-branched fatty acyl-CoA ligase (RXN66-469), EC 6.2.1.3
   a 3-methyl-branched 2,3,4-saturated fatty acid + CoA + ATP → a 3-methyl-branched 2,3,4-saturated fatty acyl-CoA + AMP + diphosphate  (CCO-CYTOSOL)
   Genes: (SFUM_RS10175) or (SFUM_RS01520) or (SFUM_RS00580)
2. RXN66-472, EC 1.2.1.3
   a 2-methyl branched 2,3,4-saturated fatty aldehyde + NAD+ + H2O → a 2-methyl branched 2,3,4-saturated fatty acid + NADH + 2 H+  (CCO-CYTOSOL)
   Genes: SFUM_RS06815

nitrate reduction X (dissimilatory, periplasmic)
1. 1.10.2.2-RXN (RXN-18584)
   2 an oxidized [NapC protein] [CCO-OUT] + an ubiquinol [CCO-CYTOSOL] → a ubiquinone [CCO-CYTOSOL] + 2 H+ [CCO-OUT] + 2 a reduced [NapC protein] [CCO-OUT]
   Genes: SFUM_RS21250

archaetidylserine and archaetidylethanolamine biosynthesis
1. CTP:2,3-bis-O-(geranylgeranyl)-sn-glycerol-1-phosphatecytidylyltransferase (RXN-9995), EC 2.7.7.67
   2,3-bis-O-(geranylgeranyl)-sn-glycerol 1-phosphate + CTP + H+ ⇌ unsaturated CDP-archaeol + diphosphate  (CCO-CYTOSOL)
   Genes: SFUM_RS13045

toxoflavin biosynthesis
1. 2,5-Diamino-6-hydroxy-4-(5-phosphoribosylamino)-pyrimidine (RIBOFLAVINSYNDEAM-RXN), EC 3.5.4.26
   H+ + H2O + 2,5-diamino-6-(5-phospho-D-ribosylamino)pyrimidin-4(3H)-one ⇌ 5-amino-6-(5-phospho-D-ribosylamino)uracil + ammonium  (CCO-CYTOSOL)
   Genes: SFUM_RS07165
2. 5-amino-6-(5-phosphoribitylamino)uracil:NADP+ 1'-oxidoreductase (RIBOFLAVINSYNREDUC-RXN), EC 1.1.1.193
   5-amino-6-(5-phospho-D-ribitylamino)uracil + NADP+ ⇌ 5-amino-6-(5-phospho-D-ribosylamino)uracil + NADPH + H+  (CCO-CYTOSOL)
   Genes: SFUM_RS07165

GLYSYN-PWY, PWY-2161
1. 5,10-Methylenetetrahydrofolate:glycine hydroxymethyltransferase (GLYOHMETRANS-RXN), EC 2.1.2.1
   L-serine + a tetrahydrofolate ⇌ glycine + a 5,10-methylene-tetrahydrofolate + H2O  (CCO-CYTOSOL)
   Genes: SFUM_RS07160

autoinducer AI-2 degradation
1. RXN-15943, EC 2.3.1.245
   glycerone phosphate + acetyl-CoA ⇌ 3-hydroxy-5-phosphooxypentane-2,4-dione + CoA  (CCO-CYTOSOL)
   Genes: SFUM_RS12725

pyruvate fermentation to butanoate
1. 3-hydroxyacyl CoA reductase (BUTYRYL-COA-DEHYDROGENASE-RXN), EC 1.3.8.1
   crotonyl-CoA + a reduced electron-transfer flavoprotein → butanoyl-CoA + an oxidized electron-transfer flavoprotein + H+  (CCO-CYTOSOL)
   Genes: SFUM_RS07130

Fe(II) oxidation
1. RXN-15829, EC 1.10.2.2
   2 a reduced CycA1 cytochrome [CCO-OUT] + a ubiquinone [CCO-CYTOSOL] + 4 H+ [CCO-IN] → 2 H+ [CCO-OUT] + 2 an oxidized CycA1 cytochrome [CCO-OUT] + an ubiquinol [CCO-CYTOSOL]
   Genes: SFUM_RS21250

superpathway of CDP-glucose-derived O-antigen building blocks biosynthesis
1. CDP-3,6-dideoxy-D-glucose 2-epimerase (RXN-9160), EC 5.1.3.10
   CDP-alpha-D-paratose ⇌ CDP-alpha-D-tyvelose  (CCO-CYTOSOL)
   Genes: SFUM_RS12445

mandelate degradation I
1. Benzaldehyde:NAD+ oxidoreductase (BENZALDEHYDE-DEHYDROGENASE-NAD+-RXN), EC 1.2.1.28
   benzaldehyde + H2O + NAD+ ⇌ benzoate + NADH + 2 H+  (CCO-CYTOSOL)
   Genes: SFUM_RS06815

dimethylsulfoniopropanoate biosynthesis I (Wollastonia)
1. RXN-9758, EC 1.2.1.3
   3-dimethylsulfoniopropionaldehyde + H2O + NAD+ → dimethylsulfoniopropanoate + NADH + 2 H+  (CCO-CYTOSOL)
   Genes: SFUM_RS06815

fatty acid alpha-oxidation I
1. aldehyde dehydrogenase (dodecanal, NAD) (RXN-16654), EC 1.2.1.3
   dodecanal + NAD+ + H2O → laurate + NADH + 2 H+  (CCO-CYTOSOL)
   Genes: SFUM_RS06815
2. aldehyde dehydrogenase (decanal, NAD) (RXN-16653), EC 1.2.1.3
   decanal + NAD+ + H2O → decanoate + NADH + 2 H+  (CCO-CYTOSOL)
   Genes: SFUM_RS06815

trehalose biosynthesis V
1. 5.4.99.15-RXN (_5.4.99.15-RXN)
   a maltodextrin → a maltooligosyl-trehalose  (CCO-CYTOSOL)
   Genes: SFUM_RS12165

phenylethylamine degradation I
1. Phenylacetaldehyde:NAD+ oxidoreductase (PHENDEHYD-RXN), EC 1.2.1.39
   phenylacetaldehyde + H2O + NAD+ ⇌ phenylacetate + NADH + 2 H+  (CCO-CYTOSOL)
   Genes: SFUM_RS06815

putrescine degradation III
1. N4-Acetylaminobutanal:NAD+ oxidoreductase (RXN-37), EC 1.2.1.3
   4-acetamidobutanal + H2O + NAD+ → 4-acetamidobutanoate + NADH + 2 H+  (CCO-CYTOSOL)
   Genes: SFUM_RS06815

aromatic biogenic amine degradation (bacteria)
1. 3,4-Dihydroxyphenylacetaldehyde:NAD+ oxidoreductase (RXN6666-5), EC 1.2.1.3
   3,4-dihydroxyphenylacetaldehyde + NAD+ + H2O → 2 H+ + 3,4-dihydroxyphenylacetate + NADH  (CCO-CYTOSOL)
   Genes: SFUM_RS06815

Entner-Doudoroff pathway III (semi-phosphorylative)
1. RXN-3443, EC 1.2.1.3
   D-glyceraldehyde 3-phosphate + NAD+ + H2O → 3-phospho-D-glycerate + NADH + 2 H+  (CCO-CYTOSOL)
   Genes: SFUM_RS06815

geranyl diphosphate biosynthesis
1. Dimethylallyl-diphosphate:isopentenyl-diphosphate (GPPSYN-RXN), EC 2.5.1.1
   dimethylallyl diphosphate + isopentenyl diphosphate → geranyl diphosphate + diphosphate  (CCO-CYTOSOL)
   Genes: SFUM_RS02105

indole-3-acetate biosynthesis V (bacteria and fungi)
1. 3-Indoleacetonitrile aminohydrolase (RXN-1404), EC 3.5.5.1
   (indole-3-yl)acetonitrile + 2 H2O → (indol-3-yl)acetate + ammonium  (CCO-CYTOSOL)
   Genes: SFUM_RS11955

noradrenaline and adrenaline degradation
1. 3-Methoxy-4-hydroxyphenylglycolaldehyde:NAD+ oxidoreductase (RXN-10917), EC 1.2.1.3
   3-methoxy-4-hydroxyphenylglycolaldehyde + NAD+ + H2O → vanillyl mandelate + NADH + 2 H+  (CCO-CYTOSOL)
   Genes: SFUM_RS06815
2. 3,4-Dihydroxymandelaldehyde:NAD+ oxidoreductase (RXN-10912), EC 1.2.1.3
   3,4-dihydroxyphenylglycolaldehyde + NAD+ + H2O → 3,4-dihydroxymandelate + NADH + 2 H+  (CCO-CYTOSOL)
   Genes: SFUM_RS06815

sulfide oxidation IV (metazoa)
1. RXN-19040, EC 2.8.1.1
   S-sulfanylglutathione + sulfite + H+ ⇌ glutathione + thiosulfate  (CCO-CYTOSOL)
   Genes: SFUM_RS02065

gamma-linolenate biosynthesis II (animals)
1. RXN-9673, EC 6.2.1.3
   linoleate + CoA + ATP → linoleoyl-CoA + diphosphate + AMP  (CCO-CYTOSOL)
   Genes: (SFUM_RS00580) or (SFUM_RS01520) or (SFUM_RS10175)

thiosulfate disproportionation IV (rhodanese)
1. thiosulfate:cyanide sulfurtranserase (THIOSULFATE-SULFURTRANSFERASE-RXN), EC 2.8.1.1
   thiosulfate + hydrogen cyanide → 2 H+ + sulfite + thiocyanate  (CCO-CYTOSOL)
   Genes: SFUM_RS02065

hypotaurine degradation
1. Acetaldehyde:NAD+ oxidoreductase (RXN66-3), EC 1.2.1.3
   acetaldehyde + H2O + NAD+ → acetate + NADH + 2 H+  (CCO-CYTOSOL)
   Genes: SFUM_RS06815

serotonin degradation
1. 5-Hydroxyindoleacetaldehyde:NAD+ oxidoreductase (RXN-10780), EC 1.2.1.3
   5-hydroxyindole acetaldehyde + NAD+ + H2O → 5-hydroxyindole acetate + NADH + 2 H+  (CCO-CYTOSOL)
   Genes: SFUM_RS06815

oleate biosynthesis I (plants)
1. acyl coa transferase (c18:1(c9)) (RXN-9644), EC 6.2.1.3
   oleate + CoA + ATP → oleoyl-CoA + AMP + diphosphate  (CCO-CYTOSOL)
   Genes: (SFUM_RS10175) or (SFUM_RS01520) or (SFUM_RS00580)

L-tryptophan degradation X (mammalian, via tryptamine)
1. Indole-3-acetaldehyde:NAD+ oxidoreductase (RXN-10715), EC 1.2.1.3
   (indol-3-yl)acetaldehyde + NAD+ + H2O → (indol-3-yl)acetate + NADH + 2 H+  (CCO-CYTOSOL)
   Genes: SFUM_RS06815

4-hydroxyphenylacetate degradation
1. 4 HPA 3-hydroxylase (RXN-8505), EC 1.14.14.9
   4-hydroxyphenylacetate + oxygen + FADH2 → H+ + 3,4-dihydroxyphenylacetate + H2O + FAD  (CCO-CYTOSOL)
   Genes: SFUM_RS20285

histamine degradation
1. Imidazole acetaldehyde:NAD+ oxidoreductase (RXN-10089), EC 1.2.1.3
   imidazole acetaldehyde + H2O + NAD+ → 4-imidazoleacetate + NADH + 2 H+  (CCO-CYTOSOL)
   Genes: SFUM_RS06815

octane oxidation
1. aldehyde dehydrogenase (octanal, NAD) (R222-RXN), EC 1.2.1.3
   1-octanal + NAD+ + H2O → octanoate + NADH + 2 H+  (CCO-CYTOSOL)
   Genes: SFUM_RS06815
2. fatty-acid--CoA ligase (octanoate), peroxisomal (R223-RXN), EC 6.2.1.3
   octanoate + ATP + CoA → octanoyl-CoA + AMP + diphosphate  (CCO-CYTOSOL)
   Genes: (SFUM_RS10175) or (SFUM_RS01520) or (SFUM_RS00580)

Limonene and pinene degradation
1. Aldehyde:NAD+ oxidoreductase (RXN-14280), EC 1.2.1.3
   perillyl aldehyde + NAD+ + H2O → perillate + NADH + 2 H+  (CCO-CYTOSOL)
   Genes: SFUM_RS06815

Ascorbate and aldarate metabolism
1. D-Glucuronolactone:NAD+ oxidoreductase (RXN-14225), EC 1.2.1.3
   D-glucurono-6,3-lactone + NAD+ + 2 H2O → D-glucarate + NADH + 3 H+  (CCO-CYTOSOL)
   Genes: SFUM_RS06815